# 2-Acyl-sn-glycero-3-phosphoglycerol (N-C18:1) metabolism (SMP0680335)

Organism: Buchnera aphidicola
Category: Metabolite Pathway / Metabolic
Propagated by homology from SMP0653543

## Description
The metabolism of 1-Acyl-sn-glycero-3-phosphoethanolamine compounds represents a tightly coordinated sequence of biosynthetic and degradative processes that connect lipid metabolism with central carbon pathways such as glycolysis. The pathway typically begins with the formation of glycerol 3-phosphate, generated through the NADPH-dependent reduction of dihydroxyacetone phosphate (DHAP) by glycerol-3-phosphate dehydrogenase, linking the lipid pathway to glycolytic intermediates. This glycerol 3-phosphate then serves as a foundational scaffold for phospholipid biosynthesis. In the first acylation step, glycerol-3-phosphate acyltransferase transfers an acyl group from a corresponding acyl-CoA (such as lauroyl-, myristoyl-, or palmitoyl-CoA) to the sn-1 position, producing a lysophosphatidic acid (LysoPA) species. A second acyl chain, typically unsaturated, is added at the sn-2 position by 1-acylglycerol-3-phosphate O-acyltransferase, forming a fully acylated phosphatidic acid (PA). This PA is then activated by CDP-diglyceride synthetase using cytidine triphosphate (CTP) to yield CDP-diacylglycerol (CDP-DG), a key intermediate in the biosynthesis of phospholipids. Through the action of phosphatidylserine synthase, L-serine is incorporated to form phosphatidylserine (PS), which is subsequently decarboxylated by phosphatidylserine decarboxylase to produce phosphatidylethanolamine (PE). This PE can then undergo N-acylation of its ethanolamine headgroup, catalyzed by phospholipase A1, which transfers an additional acyl group (often saturated) from an acyl-CoA to form 1-Acyl-sn-glycero-3-phosphoethanolamine (N-acyl-PE). At this point, the N-acyl-PE molecule may function as a membrane-associated signaling or structural lipid. However, it can also be routed back into central metabolism. Glycerophosphoryl diester phosphodiesterase hydrolyzes the compound to yield 1-acyl-sn-glycerol 3-phosphate, ethanolamine, and a proton. The liberated ethanolamine is further catabolized by ethanolamine ammonia-lyase, which converts it into acetaldehyde and ammonia. Acetaldehyde is then oxidized by acetaldehyde dehydrogenase in the presence of NAD⁺ and Coenzyme A to form acetyl-CoA, a core metabolic intermediate that feeds directly into the TCA cycle or glycolysis via the acetyl-CoA.